Metabolic pathways - Paracoccus suum (part 3 of 7)
KEGG pathway pars01100
Organism: Paracoccus suum (Prokaryotes > Bacteria > Alphaproteobacteria > Paracoccus)
Derived from the reference map by orthology, which does not show that the pathway is active here.
Only part of this genome's gene assignments is listed here.

[Serine biosynthesis, glycerate-3P => serine (module M00020, complete in this genome)]
2. 3-Phosphonooxypyruvate <=> O-Phospho-L-serine. O-Phospho-L-serine + 2-Oxoglutarate <=> 3-Phosphonooxypyruvate + L-Glutamate (R04173, EC 2.6.1.52). Catalysed by phosphoserine aminotransferase: DRW48_05490.
3. O-Phospho-L-serine <=> L-Serine. O-Phospho-L-serine + H2O <=> L-Serine + Orthophosphate (R00582, EC 3.1.3.3). Catalysed by phosphoserine phosphatase: serB (DRW48_05485).

[Proline biosynthesis, glutamate => proline (module M00015, complete in this genome)]
1. L-Glutamate <=> L-Glutamyl 5-phosphate. ATP + L-Glutamate <=> ADP + L-Glutamyl 5-phosphate (R00239, EC 2.7.2.11). Catalysed by glutamate 5-kinase: DRW48_12570.
2. L-Glutamyl 5-phosphate <=> L-Glutamate 5-semialdehyde. L-Glutamate 5-semialdehyde + Orthophosphate + NADP+ <=> L-Glutamyl 5-phosphate + NADPH + H+ (R03313, EC 1.2.1.41). Catalysed by glutamate-5-semialdehyde dehydrogenase: DRW48_12195.
3. L-Glutamate 5-semialdehyde <=> (S)-1-Pyrroline-5-carboxylate. L-Glutamate 5-semialdehyde <=> (S)-1-Pyrroline-5-carboxylate + H2O (R03314). Non-enzymatic.
4. (S)-1-Pyrroline-5-carboxylate <=> L-Proline. L-Proline + NADP+ <=> (S)-1-Pyrroline-5-carboxylate + NADPH + H+ (R01251, EC 1.5.1.2). Catalysed by pyrroline-5-carboxylate reductase: DRW48_02755.

[Betaine biosynthesis, choline => betaine (module M00555, complete in this genome)]
1. Choline <=> Betaine aldehyde. Choline + Acceptor <=> Betaine aldehyde + Reduced acceptor (R01025, EC 1.1.99.1). Catalysed by choline dehydrogenase: betA (DRW48_08205).
2. Betaine aldehyde <=> Betaine. Betaine aldehyde + NAD+ + H2O <=> Betaine + NADH + 2 H+ (R02565, EC 1.2.1.8). Catalysed by betaine-aldehyde dehydrogenase: DRW48_08210. Alternatively: Betaine aldehyde + NADP+ + H2O <=> Betaine + NADPH + 2 H+ (R02566, EC 1.2.1.8). Catalysed by betaine-aldehyde dehydrogenase: DRW48_08210.

[Arginine biosynthesis, ornithine => arginine (module M00844, complete in this genome)]
1. Carbamoyl phosphate + L-Ornithine <=> L-Citrulline. Carbamoyl phosphate + L-Ornithine <=> Orthophosphate + L-Citrulline (R01398, EC 2.1.3.3). Catalysed by ornithine carbamoyltransferase: argF (DRW48_03110).
2. L-Citrulline + L-Aspartate <=> N-(L-Arginino)succinate. ATP + L-Citrulline + L-Aspartate <=> AMP + Diphosphate + N-(L-Arginino)succinate (R01954, EC 6.3.4.5). Catalysed by argininosuccinate synthase: DRW48_01350.
3. N-(L-Arginino)succinate <=> L-Arginine + Fumarate. N-(L-Arginino)succinate <=> Fumarate + L-Arginine (R01086, EC 4.3.2.1). Catalysed by argininosuccinate lyase: argH (DRW48_03000).

[Ectoine degradation, ectoine => aspartate (module M00919, complete in this genome)]
1. Ectoine <=> N(alpha)-Acetyl-L-2,4-diaminobutyrate. Ectoine + H2O <=> N(alpha)-Acetyl-L-2,4-diaminobutyrate (R09800, EC 3.5.4.44). Catalysed by ectoine hydrolase: doeA (DRW48_07115).
2. N(alpha)-Acetyl-L-2,4-diaminobutyrate <=> L-2,4-Diaminobutanoate. N(alpha)-Acetyl-L-2,4-diaminobutyrate + H2O <=> L-2,4-Diaminobutanoate + Acetate (R09801, EC 3.5.1.125). Catalysed by N2-acetyl-L-2,4-diaminobutanoate deacetylase: doeB (DRW48_07120).
3. L-2,4-Diaminobutanoate <=> L-Aspartate 4-semialdehyde. L-Glutamate + L-Aspartate 4-semialdehyde <=> 2-Oxoglutarate + L-2,4-Diaminobutanoate (R06977, EC 2.6.1.76). Catalysed by L-2,4-diaminobutyrate transaminase: DRW48_07130.
4. L-Aspartate 4-semialdehyde <=> L-Aspartate. Reaction R09805.

[GDP-Man biosynthesis, Fru-6P => GDP-Man (module M01000, complete in this genome)]
1. D-Fructose 6-phosphate <=> D-Mannose 6-phosphate. D-Mannose 6-phosphate <=> D-Fructose 6-phosphate (R00772, EC 5.3.1.8). Catalysed by mannose-1-phosphate guanylyltransferase / mannose-6-phosphate isomerase: DRW48_07725.
2. D-Mannose 6-phosphate <=> D-Mannose 1-phosphate (R01818, EC 5.4.2.8). Catalysed by phosphomannomutase: DRW48_04610.
3. D-Mannose 1-phosphate <=> GDP-mannose. GTP + D-Mannose 1-phosphate <=> Diphosphate + GDP-mannose (R00885, EC 2.7.7.13). Catalysed by mannose-1-phosphate guanylyltransferase / mannose-6-phosphate isomerase: DRW48_07725.

[Cysteine biosynthesis, serine => cysteine (module M00021, complete in this genome)]
1. L-Serine <=> O-Acetyl-L-serine. L-Serine + Acetyl-CoA <=> O-Acetyl-L-serine + CoA (R00586, EC 2.3.1.30). Catalysed by serine O-acetyltransferase: cysE (DRW48_11025).
2. O-Acetyl-L-serine + Hydrogen sulfide <=> L-Cysteine. O-Acetyl-L-serine + Hydrogen sulfide <=> L-Cysteine + Acetate (R00897, EC 2.5.1.47). Catalysed by cysteine synthase: DRW48_11855.

[Polyamine biosynthesis, arginine => ornithine => putrescine (module M00134, complete in this genome)]
1. L-Arginine <=> L-Ornithine. L-Arginine + H2O <=> L-Ornithine + Urea (R00551, EC 3.5.3.1). Catalysed by arginase: rocF (DRW48_08325).
2. L-Ornithine <=> Putrescine. L-Ornithine <=> Putrescine + CO2 (R00670, EC 4.1.1.17). Catalysed by ornithine decarboxylase: DRW48_02670.

[Glutathione biosynthesis, glutamate => glutathione (module M00118, complete in this genome)]
1. L-Glutamate <=> gamma-L-Glutamyl-L-cysteine. ATP + L-Glutamate + L-Cysteine <=> ADP + Orthophosphate + gamma-L-Glutamyl-L-cysteine (R00894, EC 6.3.2.2). Catalysed by glutamate---cysteine ligase: DRW48_02905.
2. gamma-L-Glutamyl-L-cysteine <=> Glutathione. ATP + gamma-L-Glutamyl-L-cysteine + Glycine <=> ADP + Orthophosphate + Glutathione (R00497, EC 6.3.2.3). Catalysed by glutathione synthase: DRW48_02145.

[CAM (Crassulacean acid metabolism), light (module M00169, complete in this genome)]
1. (S)-Malate <=> Pyruvate + CO2. (S)-Malate + NADP+ <=> Pyruvate + CO2 + NADPH + H+ (R00216, EC 1.1.1.40). Catalysed by malate dehydrogenase (oxaloacetate-decarboxylating)(NADP+): DRW48_09000.
2. Pyruvate <=> Phosphoenolpyruvate. ATP + Pyruvate + Orthophosphate <=> AMP + Phosphoenolpyruvate + Diphosphate (R00206, EC 2.7.9.1). Catalysed by pyruvate, orthophosphate dikinase: DRW48_10110.

[Proline degradation, proline => glutamate (module M00970, complete in this genome)]
1. L-Proline <=> (S)-1-Pyrroline-5-carboxylate. L-Proline + Quinone <=> (S)-1-Pyrroline-5-carboxylate + Hydroquinone (R01253, EC 1.5.5.2). Catalysed by RHH-type transcriptional regulator, proline utilization regulon repressor / proline dehydrogenase / delta 1-pyrroline-5-carboxylate dehydrogenase: DRW48_07715.
2. (S)-1-Pyrroline-5-carboxylate <=> L-Glutamate 5-semialdehyde. L-Glutamate 5-semialdehyde <=> (S)-1-Pyrroline-5-carboxylate + H2O (R03314). Non-enzymatic.
3. L-Glutamate 5-semialdehyde <=> L-Glutamate. L-Glutamate 5-semialdehyde + NADP+ + H2O <=> L-Glutamate + NADPH + H+ (R13148, EC 1.2.1.88). Catalysed by RHH-type transcriptional regulator, proline utilization regulon repressor / proline dehydrogenase / delta 1-pyrroline-5-carboxylate dehydrogenase: DRW48_07715.

[UDP-ManNAcA biosynthesis, UDP-GlcNAc => UDP-ManNAcA (module M01014, complete in this genome)]
1. UDP-N-acetyl-alpha-D-glucosamine <=> UDP-N-acetyl-D-mannosamine (R00420, EC 5.1.3.14). Catalysed by UDP-N-acetylglucosamine 2-epimerase (non-hydrolysing): DRW48_02410.
2. UDP-N-acetyl-D-mannosamine <=> UDP-N-acetyl-D-mannosaminouronate. UDP-N-acetyl-D-mannosamine + 2 NAD+ + H2O <=> UDP-N-acetyl-D-mannosaminouronate + 2 NADH + 2 H+ (R03317, EC 1.1.1.336). Catalysed by UDP-N-acetyl-D-mannosaminuronic acid dehydrogenase: DRW48_02405.

[UDP-Galf biosynthesis, UDP-Glc => UDP-Galf (module M01004, complete in this genome)]
1. UDP-glucose <=> UDP-alpha-D-galactose (R00291, EC 5.1.3.2). Catalysed by UDP-glucose 4-epimerase: DRW48_00780, galE (DRW48_02525), DRW48_03485.
2. UDP-alpha-D-galactose <=> UDP-alpha-D-galactofuranose (R00505, EC 5.4.99.9). Catalysed by UDP-galactopyranose mutase: glf (DRW48_12440).

[Pentose phosphate pathway (Pentose phosphate cycle) (module M00004, partly present)]
1. beta-D-Glucose 6-phosphate <=> D-Glucono-1,5-lactone 6-phosphate. Reaction R02736 (zwf), as in step 1 of module M00008. Alternatively: beta-D-Glucose 6-phosphate + NAD+ <=> D-Glucono-1,5-lactone 6-phosphate + NADH + H+ (R10907, EC 1.1.1.363). Catalysed by glucose-6-phosphate 1-dehydrogenase: zwf.
2. D-Glucono-1,5-lactone 6-phosphate <=> 6-Phospho-D-gluconate. Reaction R02035 (pgl), as in step 2 of module M00008.
3. 6-Phospho-D-gluconate <=> D-Ribulose 5-phosphate. Reaction R01528 or R10221.
4. D-Ribulose 5-phosphate <=> D-Xylulose 5-phosphate. Reaction R01529 (DRW48_12620), as in step 13 of module M00165.
5. From the product of step 3: D-Ribulose 5-phosphate <=> D-Ribose 5-phosphate. Reaction R01056 (DRW48_09340), as in step 12 of module M00165.
6. D-Ribose 5-phosphate + D-Xylulose 5-phosphate <=> Sedoheptulose 7-phosphate + D-Glyceraldehyde 3-phosphate. Reaction R01641 (tkt), as in step 11 of module M00165.
7. Sedoheptulose 7-phosphate + D-Glyceraldehyde 3-phosphate <=> D-Erythrose 4-phosphate + D-Fructose 6-phosphate. Reaction R08575 (fsa), as in step 9 of module M00165.
8. D-Erythrose 4-phosphate + D-Xylulose 5-phosphate <=> D-Fructose 6-phosphate + D-Glyceraldehyde 3-phosphate. Reaction R01067 (tkt), as in step 7 of module M00165.
9. D-Fructose 6-phosphate <=> alpha-D-Glucose 6-phosphate. Reaction R13199 (DRW48_07760), as in step 2 of module M00001.
10. alpha-D-Glucose 6-phosphate <=> beta-D-Glucose 6-phosphate (R02739, EC 5.3.1.9). Catalysed by glucose-6-phosphate isomerase: DRW48_07760.

[Photorespiration (module M00532, partly present)]
1. D-Ribulose 1,5-bisphosphate <=> 2-Phosphoglycolate + 3-Phospho-D-glycerate. D-Ribulose 1,5-bisphosphate + Oxygen <=> 3-Phospho-D-glycerate + 2-Phosphoglycolate (R03140, EC 4.1.1.39). Catalysed by ribulose-bisphosphate carboxylase large chain: DRW48_12605; ribulose-bisphosphate carboxylase small chain: DRW48_12610.
2. 2-Phosphoglycolate <=> Glycolate. 2-Phosphoglycolate + H2O <=> Glycolate + Orthophosphate (R01334, EC 3.1.3.18). Catalysed by phosphoglycolate phosphatase: DRW48_00025, DRW48_06520, gph (DRW48_12630).
3. Glycolate + Oxygen <=> Glyoxylate + Hydrogen peroxide (R00475, EC 1.1.3.15). Catalysed by glycolate dehydrogenase FAD-linked subunit: DRW48_15620; glycolate dehydrogenase FAD-binding subunit: DRW48_15615; glycolate dehydrogenase iron-sulfur subunit: DRW48_15610.
4. Hydrogen peroxide => Oxygen. 2 Hydrogen peroxide <=> Oxygen + 2 H2O (R00009, EC 1.11.1.6). Catalysed by catalase: DRW48_03395.
5. From the product of step 3: Glyoxylate + L-Glutamate <=> 2-Oxoglutarate + Glycine. Glycine + 2-Oxoglutarate <=> Glyoxylate + L-Glutamate (R00372, EC 2.6.1.44). Catalysed by alanine-glyoxylate transaminase / serine-glyoxylate transaminase / serine-pyruvate transaminase: DRW48_06680.
Alternative to step 5: Glyoxylate <=> Glycine. L-Alanine + Glyoxylate <=> Pyruvate + Glycine (R00369, EC 2.6.1.44). Catalysed by alanine-glyoxylate transaminase / serine-glyoxylate transaminase / serine-pyruvate transaminase: DRW48_06680.
6. Glycine <=> L-Serine. 5,10-Methylenetetrahydrofolate + Glycine + H2O <=> Tetrahydrofolate + L-Serine (R00945, EC 2.1.2.1). Catalysed by glycine hydroxymethyltransferase: DRW48_12880.
7. L-Serine + Glyoxylate <=> Hydroxypyruvate + Glycine (R00588, EC 2.6.1.45). Catalysed by alanine-glyoxylate transaminase / serine-glyoxylate transaminase / serine-pyruvate transaminase: DRW48_06680.
8. Hydroxypyruvate <=> D-Glycerate. D-Glycerate + NAD+ <=> Hydroxypyruvate + NADH + H+ (R01388, EC 1.1.1.26, 1.1.1.81). Catalysed by glyoxylate reductase: DRW48_15515; glyoxylate/hydroxypyruvate reductase: DRW48_06795. Alternatively: D-Glycerate + NADP+ <=> Hydroxypyruvate + NADPH + H+ (R01392, EC 1.1.1.79, 1.1.1.81). Catalysed by glyoxylate/hydroxypyruvate reductase: DRW48_06795.
9. D-Glycerate <=> 3-Phospho-D-glycerate. Reaction R01514.
10. From the product of step 7: Glycine <=> Ammonia. Reaction R01221 (gcvP, lpdA, DRW48_03280, gcvH), as in step 4 of module M00621.

[Tetrahydrofolate biosynthesis, GTP => THF (module M00126, partly present)]
1. GTP <=> Formamidopyrimidine nucleoside triphosphate. GTP + H2O <=> Formamidopyrimidine nucleoside triphosphate (R00428, EC 3.5.4.16). Catalysed by GTP cyclohydrolase IB: DRW48_07315.
2. Formamidopyrimidine nucleoside triphosphate <=> 2,5-Diaminopyrimidine nucleoside triphosphate. Formamidopyrimidine nucleoside triphosphate + H2O <=> 2,5-Diaminopyrimidine nucleoside triphosphate + Formate (R05046, EC 3.5.4.16). Catalysed by GTP cyclohydrolase IB: DRW48_07315.
3. 2,5-Diaminopyrimidine nucleoside triphosphate <=> 2,5-Diamino-6-(5'-triphosphoryl-3',4'-trihydroxy-2'-oxopentyl)-amino-4-oxopyrimidine (R05048, EC 3.5.4.16). Catalysed by GTP cyclohydrolase IB: DRW48_07315.
4. 2,5-Diamino-6-(5'-triphosphoryl-3',4'-trihydroxy-2'-oxopentyl)-amino-4-oxopyrimidine <=> 7,8-Dihydroneopterin 3'-triphosphate. 7,8-Dihydroneopterin 3'-triphosphate + H2O <=> 2,5-Diamino-6-(5'-triphosphoryl-3',4'-trihydroxy-2'-oxopentyl)-amino-4-oxopyrimidine (R04639, EC 3.5.4.16). Catalysed by GTP cyclohydrolase IB: DRW48_07315.
5. 7,8-Dihydroneopterin 3'-triphosphate <=> Dihydroneopterin phosphate. Reaction R04638.
6. Dihydroneopterin phosphate <=> 7,8-Dihydroneopterin. Reaction R04621.
7. 7,8-Dihydroneopterin <=> 6-(Hydroxymethyl)-7,8-dihydropterin. 7,8-Dihydroneopterin <=> Glycolaldehyde + 6-(Hydroxymethyl)-7,8-dihydropterin (R03504, EC 4.1.2.25). Catalysed by 7,8-dihydroneopterin aldolase/epimerase/oxygenase: DRW48_10115.
8. 6-(Hydroxymethyl)-7,8-dihydropterin <=> 6-Hydroxymethyl-7,8-dihydropterin diphosphate. ATP + 6-(Hydroxymethyl)-7,8-dihydropterin <=> AMP + 6-Hydroxymethyl-7,8-dihydropterin diphosphate (R03503, EC 2.7.6.3). Catalysed by 2-amino-4-hydroxy-6-hydroxymethyldihydropteridine diphosphokinase: folK (DRW48_06850).
9. From the product of step 7: 6-(Hydroxymethyl)-7,8-dihydropterin <=> Dihydropteroate. 6-(Hydroxymethyl)-7,8-dihydropterin + 4-Aminobenzoate <=> Dihydropteroate + H2O (R03066, EC 2.5.1.15). Catalysed by dihydropteroate synthase: folP (DRW48_12945).
10. From the product of step 8: 6-Hydroxymethyl-7,8-dihydropterin diphosphate <=> Dihydropteroate. 6-Hydroxymethyl-7,8-dihydropterin diphosphate + 4-Aminobenzoate <=> Diphosphate + Dihydropteroate (R03067, EC 2.5.1.15). Catalysed by dihydropteroate synthase: folP.
11. Dihydropteroate <=> Dihydrofolate. ATP + Dihydropteroate + L-Glutamate <=> ADP + Orthophosphate + Dihydrofolate (R02237, EC 6.3.2.12, 6.3.2.17). Catalysed by dihydrofolate synthase / folylpolyglutamate synthase: DRW48_01705.
12. Dihydrofolate <=> Tetrahydrofolate. Reaction R00936 or R00939.

[Histidine biosynthesis, PRPP => histidine (module M00026, partly present)]
1. 5-Phospho-alpha-D-ribose 1-diphosphate <=> 1-(5-Phospho-D-ribosyl)-ATP. 1-(5-Phospho-D-ribosyl)-ATP + Diphosphate <=> ATP + 5-Phospho-alpha-D-ribose 1-diphosphate (R01071, EC 2.4.2.17). Catalysed by ATP phosphoribosyltransferase: DRW48_02205.
2. 1-(5-Phospho-D-ribosyl)-ATP <=> Phosphoribosyl-AMP. 1-(5-Phospho-D-ribosyl)-ATP + H2O <=> Phosphoribosyl-AMP + Diphosphate (R04035, EC 3.6.1.31). Catalysed by phosphoribosyl-ATP pyrophosphohydrolase: DRW48_02245.
3. Phosphoribosyl-AMP <=> 5-(5-Phospho-D-ribosylaminoformimino)-1-(5-phosphoribosyl)-imidazole-4-carboxamide. Phosphoribosyl-AMP + H2O <=> 5-(5-Phospho-D-ribosylaminoformimino)-1-(5-phosphoribosyl)-imidazole-4-carboxamide (R04037, EC 3.5.4.19). Catalysed by phosphoribosyl-AMP cyclohydrolase: DRW48_10770.
4. 5-(5-Phospho-D-ribosylaminoformimino)-1-(5-phosphoribosyl)-imidazole-4-carboxamide <=> N-(5'-Phospho-D-1'-ribulosylformimino)-5-amino-1-(5''-phospho-D-ribosyl)-4-imidazolecarboxamide (R04640, EC 5.3.1.16). Catalysed by phosphoribosylformimino-5-aminoimidazole carboxamide ribotide isomerase: hisA (DRW48_02235).
5. N-(5'-Phospho-D-1'-ribulosylformimino)-5-amino-1-(5''-phospho-D-ribosyl)-4-imidazolecarboxamide <=> D-erythro-1-(Imidazol-4-yl)glycerol 3-phosphate. N-(5'-Phospho-D-1'-ribulosylformimino)-5-amino-1-(5''-phospho-D-ribosyl)-4-imidazolecarboxamide + L-Glutamine <=> D-erythro-1-(Imidazol-4-yl)glycerol 3-phosphate + 1-(5'-Phosphoribosyl)-5-amino-4-imidazolecarboxamide + L-Glutamate (R04558, EC 4.3.2.10). Catalysed by imidazole glycerol-phosphate synthase subunit HisF: DRW48_02240; imidazole glycerol-phosphate synthase subunit HisH: DRW48_02225.
6. D-erythro-1-(Imidazol-4-yl)glycerol 3-phosphate <=> 3-(Imidazol-4-yl)-2-oxopropyl phosphate. D-erythro-1-(Imidazol-4-yl)glycerol 3-phosphate <=> 3-(Imidazol-4-yl)-2-oxopropyl phosphate + H2O (R03457, EC 4.2.1.19). Catalysed by imidazoleglycerol-phosphate dehydratase: DRW48_02220.
7. 3-(Imidazol-4-yl)-2-oxopropyl phosphate <=> L-Histidinol phosphate. L-Histidinol phosphate + 2-Oxoglutarate <=> 3-(Imidazol-4-yl)-2-oxopropyl phosphate + L-Glutamate (R03243, EC 2.6.1.9). Catalysed by histidinol-phosphate aminotransferase: DRW48_02735, DRW48_12005.
8. L-Histidinol phosphate <=> L-Histidinol. Reaction R03013.
9. L-Histidinol <=> L-Histidinal. L-Histidinol + NAD+ <=> L-Histidinal + NADH + H+ (R03012, EC 1.1.1.23). Catalysed by histidinol dehydrogenase: hisD (DRW48_14095).
10. L-Histidinal <=> L-Histidine. L-Histidinal + H2O + NAD+ <=> L-Histidine + NADH + H+ (R01163, EC 1.1.1.23). Catalysed by histidinol dehydrogenase: hisD.

[KDO2-lipid A biosynthesis, Raetz pathway, LpxL-LpxM type (module M00060, partly present)]
1. UDP-N-acetyl-alpha-D-glucosamine <=> UDP-3-O-(3-hydroxytetradecanoyl)-N-acetylglucosamine. (3R)-3-Hydroxytetradecanoyl-[acyl-carrier protein] + UDP-N-acetyl-alpha-D-glucosamine <=> Acyl-carrier protein + UDP-3-O-(3-hydroxytetradecanoyl)-N-acetylglucosamine (R04567, EC 2.3.1.129). Catalysed by UDP-N-acetylglucosamine acyltransferase: DRW48_10725.
2. UDP-3-O-(3-hydroxytetradecanoyl)-N-acetylglucosamine <=> UDP-3-O-(3-hydroxytetradecanoyl)-D-glucosamine. UDP-3-O-(3-hydroxytetradecanoyl)-N-acetylglucosamine + H2O <=> UDP-3-O-(3-hydroxytetradecanoyl)-D-glucosamine + Acetate (R04587, EC 3.5.1.108). Catalysed by UDP-3-O-[3-hydroxymyristoyl] N-acetylglucosamine deacetylase: DRW48_02610.
3. UDP-3-O-(3-hydroxytetradecanoyl)-D-glucosamine <=> UDP-2,3-bis(3-hydroxytetradecanoyl)glucosamine. UDP-3-O-(3-hydroxytetradecanoyl)-D-glucosamine + (3R)-3-Hydroxytetradecanoyl-[acyl-carrier protein] <=> UDP-2,3-bis(3-hydroxytetradecanoyl)glucosamine + Acyl-carrier protein (R04550, EC 2.3.1.191). Catalysed by UDP-3-O-[3-hydroxymyristoyl] glucosamine N-acyltransferase: DRW48_12180.
4. UDP-2,3-bis(3-hydroxytetradecanoyl)glucosamine <=> Lipid X. UDP-2,3-bis(3-hydroxytetradecanoyl)glucosamine + H2O <=> UMP + Lipid X (R04549, EC 3.6.1.54). Catalysed by UDP-2,3-diacylglucosamine hydrolase: DRW48_10730.
5. UDP-2,3-bis(3-hydroxytetradecanoyl)glucosamine + Lipid X <=> Lipid A disaccharide. UDP-2,3-bis(3-hydroxytetradecanoyl)glucosamine + Lipid X <=> UDP + Lipid A disaccharide (R04606, EC 2.4.1.182). Catalysed by lipid-A-disaccharide synthase: lpxB (DRW48_10735).
6. Lipid A disaccharide <=> 2,3,2'3'-Tetrakis(3-hydroxytetradecanoyl)-D-glucosaminyl-1,6-beta-D-glucosamine 1,4'-bisphosphate. ATP + Lipid A disaccharide <=> ADP + 2,3,2'3'-Tetrakis(3-hydroxytetradecanoyl)-D-glucosaminyl-1,6-beta-D-glucosamine 1,4'-bisphosphate (R04657, EC 2.7.1.130). Catalysed by tetraacyldisaccharide 4'-kinase: DRW48_04645.
7. 2,3,2'3'-Tetrakis(3-hydroxytetradecanoyl)-D-glucosaminyl-1,6-beta-D-glucosamine 1,4'-bisphosphate <=> 3-Deoxy-D-manno-octulosonyl-lipid IV(A). 2,3,2'3'-Tetrakis(3-hydroxytetradecanoyl)-D-glucosaminyl-1,6-beta-D-glucosamine 1,4'-bisphosphate + CMP-3-deoxy-D-manno-octulosonate <=> 3-Deoxy-D-manno-octulosonyl-lipid IV(A) + CMP (R04658, EC 2.4.99.12). Catalysed by 3-deoxy-D-manno-octulosonic-acid transferase: DRW48_04670, DRW48_06640.
8. 3-Deoxy-D-manno-octulosonyl-lipid IV(A) <=> KDO2-lipid IVA. 3-Deoxy-D-manno-octulosonyl-lipid IV(A) + CMP-3-deoxy-D-manno-octulosonate <=> KDO2-lipid IVA + CMP (R05074, EC 2.4.99.13). Catalysed by 3-deoxy-D-manno-octulosonic-acid transferase: DRW48_04670, DRW48_06640.
9. KDO2-lipid IVA <=> Lauroyl-KDO2-lipid IV(A). Dodecanoyl-[acyl-carrier protein] + KDO2-lipid IVA <=> Lauroyl-KDO2-lipid IV(A) + Acyl-carrier protein (R05146, EC 2.3.1.241). Catalysed by Kdo2-lipid IVA lauroyltransferase/acyltransferase: DRW48_07910.
10. Lauroyl-KDO2-lipid IV(A) <=> KDO2-lipid A. Reaction R05075.

[Riboflavin biosynthesis, plants and bacteria, GTP => riboflavin/FMN/FAD (module M00125, partly present)]
1. GTP <=> 2,5-Diamino-6-(5-phospho-D-ribosylamino)pyrimidin-4(3H)-one. GTP + 4 H2O <=> Formate + 2,5-Diamino-6-(5-phospho-D-ribosylamino)pyrimidin-4(3H)-one + 2 Orthophosphate (R00425, EC 3.5.4.25). Catalysed by GTP cyclohydrolase II: ribA (DRW48_04505); 3,4-dihydroxy 2-butanone 4-phosphate synthase / GTP cyclohydrolase II: ribB (DRW48_12345).
2. 2,5-Diamino-6-(5-phospho-D-ribosylamino)pyrimidin-4(3H)-one <=> 5-Amino-6-(5'-phosphoribosylamino)uracil. 2,5-Diamino-6-(5-phospho-D-ribosylamino)pyrimidin-4(3H)-one + H2O <=> 5-Amino-6-(5'-phosphoribosylamino)uracil + Ammonia (R03459, EC 3.5.4.26). Catalysed by diaminohydroxyphosphoribosylaminopyrimidine deaminase / 5-amino-6-(5-phosphoribosylamino)uracil reductase: ribD (DRW48_10715).
3. 5-Amino-6-(5'-phosphoribosylamino)uracil <=> 5-Amino-6-(5'-phospho-D-ribitylamino)uracil. 5-Amino-6-(5'-phospho-D-ribitylamino)uracil + NADP+ <=> 5-Amino-6-(5'-phosphoribosylamino)uracil + NADPH + H+ (R03458, EC 1.1.1.193). Catalysed by diaminohydroxyphosphoribosylaminopyrimidine deaminase / 5-amino-6-(5-phosphoribosylamino)uracil reductase: ribD.
4. 5-Amino-6-(5'-phospho-D-ribitylamino)uracil <=> 5-Amino-6-(1-D-ribitylamino)uracil. Reaction R07280.
5. New starting compound: D-Ribulose 5-phosphate <=> L-3,4-Dihydroxybutan-2-one 4-phosphate. D-Ribulose 5-phosphate <=> L-3,4-Dihydroxybutan-2-one 4-phosphate + Formate (R07281, EC 4.1.99.12). Catalysed by 3,4-dihydroxy 2-butanone 4-phosphate synthase / GTP cyclohydrolase II: ribB.
6. 5-Amino-6-(1-D-ribitylamino)uracil + L-3,4-Dihydroxybutan-2-one 4-phosphate <=> 6,7-Dimethyl-8-(D-ribityl)lumazine. 5-Amino-6-(1-D-ribitylamino)uracil + L-3,4-Dihydroxybutan-2-one 4-phosphate <=> 6,7-Dimethyl-8-(D-ribityl)lumazine + 2 H2O + Orthophosphate (R04457, EC 2.5.1.78). Catalysed by 6,7-dimethyl-8-ribityllumazine synthase: DRW48_12350.
7. 6,7-Dimethyl-8-(D-ribityl)lumazine <=> Riboflavin. 2 6,7-Dimethyl-8-(D-ribityl)lumazine <=> Riboflavin + 5-Amino-6-(1-D-ribitylamino)uracil (R00066, EC 2.5.1.9). Catalysed by riboflavin synthase: DRW48_11990.
8. Riboflavin <=> FMN. ATP + Riboflavin <=> ADP + FMN (R00549, EC 2.7.1.26). Catalysed by riboflavin kinase / FMN adenylyltransferase: DRW48_15720.
9. FMN <=> FAD. ATP + FMN <=> Diphosphate + FAD (R00161, EC 2.7.7.2). Catalysed by riboflavin kinase / FMN adenylyltransferase: DRW48_15720.

[C5 isoprenoid biosynthesis, non-mevalonate pathway (module M00096, partly present)]
1. D-Glyceraldehyde 3-phosphate + Pyruvate <=> 1-Deoxy-D-xylulose 5-phosphate. Pyruvate + D-Glyceraldehyde 3-phosphate <=> 1-Deoxy-D-xylulose 5-phosphate + CO2 (R05636, EC 2.2.1.7). Catalysed by 1-deoxy-D-xylulose-5-phosphate synthase: dxs (DRW48_05780).
2. 1-Deoxy-D-xylulose 5-phosphate <=> 2-C-Methyl-D-erythritol 4-phosphate. 2-C-Methyl-D-erythritol 4-phosphate + NADP+ <=> 1-Deoxy-D-xylulose 5-phosphate + NADPH + H+ (R05688, EC 1.1.1.267). Catalysed by 1-deoxy-D-xylulose-5-phosphate reductoisomerase: DRW48_06740.
3. 2-C-Methyl-D-erythritol 4-phosphate <=> 4-(Cytidine 5'-diphospho)-2-C-methyl-D-erythritol. 2-C-Methyl-D-erythritol 4-phosphate + CTP <=> 4-(Cytidine 5'-diphospho)-2-C-methyl-D-erythritol + Diphosphate (R05633, EC 2.7.7.60). Catalysed by 2-C-methyl-D-erythritol 4-phosphate cytidylyltransferase / 2-C-methyl-D-erythritol 2,4-cyclodiphosphate synthase: DRW48_10050.
4. 4-(Cytidine 5'-diphospho)-2-C-methyl-D-erythritol <=> 2-Phospho-4-(cytidine 5'-diphospho)-2-C-methyl-D-erythritol. 4-(Cytidine 5'-diphospho)-2-C-methyl-D-erythritol + ATP <=> 2-Phospho-4-(cytidine 5'-diphospho)-2-C-methyl-D-erythritol + ADP (R05634, EC 2.7.1.148). Catalysed by 4-diphosphocytidyl-2-C-methyl-D-erythritol kinase: DRW48_04690.
5. 2-Phospho-4-(cytidine 5'-diphospho)-2-C-methyl-D-erythritol <=> 2-C-Methyl-D-erythritol 2,4-cyclodiphosphate. 2-Phospho-4-(cytidine 5'-diphospho)-2-C-methyl-D-erythritol <=> 2-C-Methyl-D-erythritol 2,4-cyclodiphosphate + CMP (R05637, EC 4.6.1.12). Catalysed by 2-C-methyl-D-erythritol 4-phosphate cytidylyltransferase / 2-C-methyl-D-erythritol 2,4-cyclodiphosphate synthase: DRW48_10050.
6. 2-C-Methyl-D-erythritol 2,4-cyclodiphosphate <=> 1-Hydroxy-2-methyl-2-butenyl 4-diphosphate. 2-C-Methyl-D-erythritol 2,4-cyclodiphosphate + 2 Reduced ferredoxin <=> 1-Hydroxy-2-methyl-2-butenyl 4-diphosphate + H2O + 2 Oxidized ferredoxin (R08689, EC 1.17.7.1). Catalysed by (E)-4-hydroxy-3-methylbut-2-enyl-diphosphate synthase: DRW48_07175. Alternatively: 1-Hydroxy-2-methyl-2-butenyl 4-diphosphate + H2O + Oxidized flavodoxin <=> 2-C-Methyl-D-erythritol 2,4-cyclodiphosphate + Reduced flavodoxin (R10859, EC 1.17.7.3). Catalysed by (E)-4-hydroxy-3-methylbut-2-enyl-diphosphate synthase: DRW48_07175.
7. 1-Hydroxy-2-methyl-2-butenyl 4-diphosphate <=> Isopentenyl diphosphate. 1-Hydroxy-2-methyl-2-butenyl 4-diphosphate + 2 Reduced ferredoxin + 2 H+ <=> Isopentenyl diphosphate + 2 Oxidized ferredoxin + H2O (R05884, EC 1.17.7.4). Catalysed by 4-hydroxy-3-methylbut-2-en-1-yl diphosphate reductase: DRW48_06860.
8. Isopentenyl diphosphate <=> Dimethylallyl diphosphate. Reaction R01123.

[Pimeloyl-ACP biosynthesis, BioC-BioH pathway, malonyl-ACP => pimeloyl-ACP (module M00572, partly present)]
1. Malonyl-[acyl-carrier protein] <=> Malonyl-[acp] methyl ester. Reaction R09543.
2. Malonyl-[acp] methyl ester <=> 3-Ketoglutaryl-[acp] methyl ester. Malonyl-[acp] methyl ester + Malonyl-[acyl-carrier protein] <=> 3-Ketoglutaryl-[acp] methyl ester + CO2 + Acyl-carrier protein (R10115, EC 2.3.1.179, 2.3.1.41). Catalysed by 3-oxoacyl-[acyl-carrier-protein] synthase I: DRW48_15565; 3-oxoacyl-[acyl-carrier-protein] synthase II: fabF.
3. 3-Ketoglutaryl-[acp] methyl ester <=> 3-Hydroxyglutaryl-[acp] methyl ester. 3-Ketoglutaryl-[acp] methyl ester + NADPH + H+ <=> 3-Hydroxyglutaryl-[acp] methyl ester + NADP+ (R10116, EC 1.1.1.100). Catalysed by 3-oxoacyl-[acyl-carrier protein] reductase: DRW48_03305, DRW48_04650, DRW48_11170, DRW48_11280, DRW48_13985, fabG.
4. 3-Hydroxyglutaryl-[acp] methyl ester <=> Enoylglutaryl-[acp] methyl ester. 3-Hydroxyglutaryl-[acp] methyl ester <=> Enoylglutaryl-[acp] methyl ester + H2O (R10117, EC 4.2.1.59). Catalysed by 3-hydroxyacyl-[acyl-carrier-protein] dehydratase: fabZ.
5. Enoylglutaryl-[acp] methyl ester <=> Glutaryl-[acp] methyl ester. Enoylglutaryl-[acp] methyl ester + NADPH + H+ <=> Glutaryl-[acp] methyl ester + NADP+ (R10118, EC 1.3.1.10). Catalysed by enoyl-[acyl-carrier protein] reductase I: DRW48_09235, DRW48_15570.
6. Glutaryl-[acp] methyl ester <=> 3-Ketopimeloyl-[acp] methyl ester. Glutaryl-[acp] methyl ester + Malonyl-[acyl-carrier protein] <=> 3-Ketopimeloyl-[acp] methyl ester + CO2 + Acyl-carrier protein (R10119, EC 2.3.1.179, 2.3.1.41). Catalysed by 3-oxoacyl-[acyl-carrier-protein] synthase I: DRW48_15565; 3-oxoacyl-[acyl-carrier-protein] synthase II: fabF.
7. 3-Ketopimeloyl-[acp] methyl ester <=> 3-Hydroxypimeloyl-[acp] methyl ester. 3-Ketopimeloyl-[acp] methyl ester + NADPH + H+ <=> 3-Hydroxypimeloyl-[acp] methyl ester + NADP+ (R10120, EC 1.1.1.100). Catalysed by 3-oxoacyl-[acyl-carrier protein] reductase: DRW48_03305, DRW48_04650, DRW48_11170, DRW48_11280, DRW48_13985, fabG.
8. 3-Hydroxypimeloyl-[acp] methyl ester <=> Enoylpimeloyl-[acp] methyl ester. 3-Hydroxypimeloyl-[acp] methyl ester <=> Enoylpimeloyl-[acp] methyl ester + H2O (R10121, EC 4.2.1.59). Catalysed by 3-hydroxyacyl-[acyl-carrier-protein] dehydratase: fabZ.
9. Enoylpimeloyl-[acp] methyl ester <=> Pimeloyl-[acyl-carrier protein] methyl ester. Enoylpimeloyl-[acp] methyl ester + NADPH + H+ <=> Pimeloyl-[acyl-carrier protein] methyl ester + NADP+ (R10122, EC 1.3.1.10). Catalysed by enoyl-[acyl-carrier protein] reductase I: DRW48_09235, DRW48_15570.
10. Pimeloyl-[acyl-carrier protein] methyl ester <=> Pimeloyl-[acyl-carrier protein]. Reaction R09725.

[Methionine biosynthesis, aspartate => homoserine => methionine (module M00017, partly present)]
1. L-Aspartate <=> 4-Phospho-L-aspartate. Reaction R00480 (DRW48_06555), as in step 1 of module M00016.
2. 4-Phospho-L-aspartate <=> L-Aspartate 4-semialdehyde. Reaction R02291 (DRW48_02370), as in step 2 of module M00016.
3. L-Aspartate 4-semialdehyde <=> L-Homoserine. L-Homoserine + NAD+ <=> L-Aspartate 4-semialdehyde + NADH + H+ (R01773, EC 1.1.1.3). Catalysed by homoserine dehydrogenase: DRW48_00055. Alternatively: L-Homoserine + NADP+ <=> L-Aspartate 4-semialdehyde + NADPH + H+ (R01775, EC 1.1.1.3). Catalysed by homoserine dehydrogenase: DRW48_00055.
4. L-Homoserine <=> O-Succinyl-L-homoserine. Succinyl-CoA + L-Homoserine <=> CoA + O-Succinyl-L-homoserine (R01777, EC 2.3.1.46). Catalysed by homoserine O-succinyltransferase/O-acetyltransferase: DRW48_12845.
5. O-Succinyl-L-homoserine <=> L-Cystathionine. Reaction R03260.
6. From the product of step 3: L-Homoserine <=> O-Phospho-L-homoserine. Reaction R01771.
7. O-Phospho-L-homoserine <=> L-Cystathionine. Reaction R13363.
8. L-Cystathionine <=> L-Homocysteine. L-Cystathionine + H2O <=> L-Homocysteine + Ammonia + Pyruvate (R01286, EC 4.4.1.13). Catalysed by cysteine-S-conjugate beta-lyase: DRW48_00885, DRW48_01105.
9. L-Homocysteine <=> L-Methionine. 5-Methyltetrahydrofolate + L-Homocysteine <=> Tetrahydrofolate + L-Methionine (R00946, EC 2.1.1.13). Catalysed by 5-methyltetrahydrofolate--homocysteine methyltransferase: bmt (DRW48_09665), DRW48_10680.

[Heme biosynthesis, plants and bacteria, glutamate => heme (module M00121, partly present)]
1. L-Glutamate <=> L-Glutamyl-tRNA(Glu). tRNA(Glu) + L-Glutamate + ATP <=> L-Glutamyl-tRNA(Glu) + Diphosphate + AMP (R05578, EC 6.1.1.17). Catalysed by glutamyl-tRNA synthetase: DRW48_08045, DRW48_15785.
2. L-Glutamyl-tRNA(Glu) <=> (S)-4-Amino-5-oxopentanoate. Reaction R04109.
3. (S)-4-Amino-5-oxopentanoate <=> 5-Aminolevulinate. Reaction R02272.
4. 5-Aminolevulinate <=> Porphobilinogen. 2 5-Aminolevulinate <=> Porphobilinogen + 2 H2O (R00036, EC 4.2.1.24). Catalysed by porphobilinogen synthase: DRW48_07975.
5. Porphobilinogen <=> Hydroxymethylbilane. 4 Porphobilinogen + H2O <=> Hydroxymethylbilane + 4 Ammonia (R00084, EC 2.5.1.61). Catalysed by hydroxymethylbilane synthase: DRW48_12830.
6. Hydroxymethylbilane <=> Uroporphyrinogen III. Hydroxymethylbilane <=> Uroporphyrinogen III + H2O (R03165, EC 4.2.1.75). Catalysed by uroporphyrinogen-III synthase: DRW48_05170.
7. Uroporphyrinogen III <=> Coproporphyrinogen III. Uroporphyrinogen III <=> Coproporphyrinogen III + 4 CO2 (R03197, EC 4.1.1.37). Catalysed by uroporphyrinogen decarboxylase: DRW48_12835.
8. Coproporphyrinogen III <=> Protoporphyrinogen IX. Coproporphyrinogen III + Oxygen <=> Protoporphyrinogen IX + 2 CO2 + 2 H2O (R03220, EC 1.3.3.3). Catalysed by coproporphyrinogen III oxidase: DRW48_14290.
